Model Exported from COBRA Toolbox (hongzhonglu/yeast_GEM_multi_omics_analysis): genome-scale metabolic model of Saccharomyces cerevisiae S288C
File BY4741_Unstressed_1784042189_BY66.xml in the GitHub repository hongzhonglu/yeast_GEM_multi_omics_analysis.

The model has 2467 reactions, 2200 metabolites and 776 genes. Metabolites by compartment: cytoplasm 2200.

Subsystems (reactions, genes):
- Exchange reaction: 273, 0
- Transport [c, e]: 201, 91
- SLIME reaction: 188, 0
- Glycerophospholipid metabolism: 144, 24
- Glycerolipid metabolism: 112, 15
- Transport [c, m]: 105, 22
- Transport [erm, lp]: 78, 0
- Purine metabolism: 75, 45
- Inositol phosphate metabolism: 74, 8
- Transport [c, erm]: 72, 3
- Transport [ce, erm]: 52, 1
- Transport [c, n]: 49, 0
- Transport [er, g]: 40, 0
- Transport [erm, vm]: 40, 0
- Pyrimidine metabolism: 37, 30
- Transport [c, v]: 35, 11
- Transport [c, lp]: 34, 0
- Transport [erm, gm]: 32, 1
- Transport [c, ce]: 31, 8
- Transport [erm, mm]: 30, 0
- Glycine, serine and threonine metabolism: 28, 23
- Transport [c, er]: 28, 4
- Cysteine and methionine metabolism: 26, 28
- Glycolysis / gluconeogenesis: 26, 42
- Transport [c, p]: 26, 0
- Biosynthesis of unsaturated fatty acids: 25, 7
- Fatty acid ester pathway: 25, 25
- tRNA metabolism: 24, 24
- Arginine and proline metabolism: 22, 15
- Phenylalanine, tyrosine and tryptophan biosynthesis: 21, 14
- Steroid biosynthesis: 21, 16
- Terpenoid backbone biosynthesis: 21, 10
- Valine, leucine and isoleucine metabolism: 20, 10
- Fatty acid biosynthesis: 18, 10
- Complex alcohol metabolism: 16, 14
- Citrate cycle (TCA cycle): 16, 22
- Pentose phosphate pathway: 15, 20
- Transport [c, g]: 15, 3
- Transport [c, mm]: 14, 0
- Sulfur metabolism: 13, 12
- Nicotinate and nicotinamide metabolism: 13, 16
- Transport [c, vm]: 13, 0
- Alanine, aspartate and glutamate metabolism: 12, 13
- Porphyrin and chlorophyll metabolism: 12, 20
- Pyruvate metabolism: 12, 14
- Oxidative phosphorylation: 12, 55
- Tryptophan metabolism: 11, 11
- Histidine metabolism: 10, 7
- Riboflavin metabolism: 10, 12
- Folate biosynthesis: 10, 8
- One carbon pool by folate: 10, 5
- Thiamine metabolism: 10, 6
- Dipeptidases: 10, 2
- Starch and sucrose metabolism: 9, 22
- Pantothenate and coa biosynthesis: 9, 10
- Tyrosine metabolism: 9, 7
- N-glycan biosynthesis: 9, 20
- Growth: 9, 0
- Lysine metabolism: 8, 10
- Arginine biosynthesis: 8, 7
- Glutathione metabolism: 8, 15
- Transport [erm, n]: 8, 0
- Transport [vm, gm]: 8, 0
- Transport [vm, ce]: 8, 0
- Amino sugar and nucleotide sugar metabolism: 7, 7
- Glyoxylate and dicarboxylate metabolism: 6, 2
- Transport [c, gm]: 6, 0
- Methylglyoxal metabolism: 6, 6
- Fructose and mannose metabolism: 5, 5
- Alternate carbon metabolism: 5, 1
- Vitamin b6 metabolism: 5, 1
- Galactose metabolism: 5, 2
- Nitrogen metabolism: 5, 1
- Transport [p, m]: 5, 0
- Butanoate metabolism: 4, 5
- Ubiquinone and other terpenoid-quinone biosynthesis: 4, 1
- Biotin metabolism: 4, 3
- Phenylalanine metabolism: 4, 7
- Beta-alanine metabolism: 4, 3
- Sphingolipid metabolism: 4, 4
- Transport [erm, er]: 4, 0
- Transport [m, mm]: 4, 2
- Pentose and glucuronate interconversions: 3, 0
- Fatty acid degradation: 2, 1
- Propanoate metabolism: 2, 1
- Cellular response to anaerobic conditions: 2, 1
- Glycosylphosphatidylinositol (gpi)-anchor biosynthesis: 2, 3
- C5-branched dibasic acid metabolism: 2, 0
- Superoxide metabolism: 2, 2
- Taurine and hypotaurine metabolism: 2, 0
- Carnitine metabolism: 1, 2
- Sphingoglycolipid metabolism: 1, 2
- Transport [m, v]: 1, 2

Biomass reaction biomass pseudoreaction: 55.3 ATP + 55.3 H2O + lipid + protein + carbohydrate + RNA + DNA + cofactor + ion => 55.3 ADP + biomass + 55.3 H+ + 55.3 phosphate